GCA_040096145.1 (dienerlab/2026_strain_course): maltose degradation
Organism: an organism or community that the file does not name
4 reactions and 2 genes.

- Phosphate + Maltose -> D-Glucose + beta-D-Glucose 1-phosphate in the cytosol. Maltose:phosphate 1-beta-D-glucosyltransferase (EC 2.4.1.8), encoded by JBBMFH010000017_1_75. KEGG R01555, R06040; MetaNetX MNXR101717.
- beta-D-Glucose 1-phosphate <-> beta-D-Glucose 6-phosphate in the cytosol. beta-D-Glucose 1-phosphate 1,6-phosphomutase (EC 5.4.2.6), encoded by JBBMFH010000017_1_74. KEGG R02728; MetaNetX MNXR102549.
- Phosphate + beta-Maltose -> beta-D-Glucose 1-phosphate + ALPHA-D-GLUCOSE in the cytosol. Maltose:phosphate 1-beta-D-glucosyltransferase (EC 2.4.1.8), encoded by JBBMFH010000017_1_75.
- Phosphate + Maltose -> beta-D-Glucose 1-phosphate + ALPHA-D-GLUCOSE in the cytosol. Maltose:phosphate 1-beta-D-glucosyltransferase (EC 2.4.1.8), encoded by JBBMFH010000017_1_75.